# Novobiocin biosynthesis - Pseudomonas savastanoi pv. savastanoi
KEGG pathway psav00401
Organism: Pseudomonas savastanoi pv. savastanoi (Prokaryotes > Bacteria > other Gammaproteobacteria > Pseudomonas)
The steps and any description are KEGG's general ones. This genome's genes are matched to them by orthology.
Only part of this genome's gene assignments is listed here.
Class: Metabolism > Biosynthesis of other secondary metabolites

Reactions
L-Tyrosine <=> 3-(4-Hydroxyphenyl)pyruvate. L-Tyrosine + 2-Oxoglutarate <=> 3-(4-Hydroxyphenyl)pyruvate + L-Glutamate (R00734, EC 2.6.1.1, 2.6.1.57, 2.6.1.9). Catalysed by aspartate aminotransferase: PSA3335_15585; histidinol-phosphate aminotransferase: PSA3335_05230; aromatic-amino-acid transaminase: PSA3335_19105, PSA3335_26160.
